Lactobacillus parabuchneri strain FAM23163 (Tjmoutinho/Lactobacillus): Exchange and demand reactions
Organism: Lentilactobacillus parabuchneri
97 reactions.

Boundary reactions, extracellular, both ways: H+; L-methionine R-oxide; Pb; Glycine; L-alanylglycine; ala-L-Thr-L; ala-L-glu-L; Salicin; Cd2+; GLUM; D-Fructose; Glycerol-3-phosphate; H2O; L-Glutamate; Na+; Cu2+; L-Arabinose; D-Mannitol; Cys-Gly; GLCN; NH3; L-Arginine; Ornithine; Maltose; Glycerol; Gly-Met; Phosphate; L-Methionine; Zn2+; ala-L-asp-L; D-Glucose; Sucrose; Dulcose; 2-keto-3-deoxygluconate; Gly-Phe; D-Serine; L-Serine; Xylose; D-Methionine; N-Acetyl-D-glucosamine; Butyro-betaine; Gly-Cys; Ursin; XAN; Gly-Gln; Allantoin; Riboflavin; Sorbitol; D-Alanine; Galactose; Cytosine; Mg; D-Mannose; Thiamin; L-Lysine; BET; Gly-Tyr; fe3; Mn2+; Co2+; ARSENOBETAINE; L-Methionine S-oxide; 2-Oxoglutarate; Hg2+; Ala-Leu; gly-asp-L; TRHL; HYXN; crotonobetaine; gly-pro-L; Gly-Leu; BIOT; O2; gly-glu-L; Ala-Gln; Uracil; L-Glutamine; met-L-ala-L; gly-asn-L; K+; Ala-His; CO2; dGTP; L-Isoleucine; Heme; Folate; Nicotinamide ribonucleotide; Cl-; ocdca; PAN; L-Valine; L-Tryptophan; Spermidine; Sulfate; Ca2+; Menaquinone 7.
Boundary reactions, cytosol, both ways: Biomass.